Cofactor and Prosthetic Group Biosynthesis in an organism or community that the file does not name
Subsystem of SRR9275548.asm1 (Gibbons-Lab/2021_microbiome_course_data), a genome-scale metabolic model of an organism or community that the file does not name. It holds 133 reactions and 156 genes.
The model file names no subsystems; reactions are grouped by the subsystem or pathway that their identifiers have in BiGG, VMH, KEGG or MetaCyc, so a group may be only a fragment of its pathway.

- 4-aminobenzoyl-glutamate + H2O <-> 4-Aminobenzoate + L-Glutamate in the cytosol. P-aminobenzoyl-glutamate hydrolase, encoded by k141_272_7 and k141_989_4.
- 4-Aminobenzoate + 6-hydroxymethyl-dihydropterin pyrophosphate -> Dihydropteroate + Diphosphate in the cytosol. Dihydropteroate synthase (EC 2.5.1.15), encoded by k141_441_55 or k141_684_3. Rhea 19949, 19950; KEGG R03067; MetaNetX MNXR140085.
- ATP + Dihydropteroate + L-Glutamate -> ADP + 7,8-Dihydrofolate + H+ + Phosphate in the cytosol. Dihydrofolate synthase (EC 6.3.2.12, 6.3.2.17), encoded by k141_352_6 or k141_722_131. Rhea 23584, 23585; KEGG R02237; MetaNetX MNXR140043.
- 7,8-Dihydrofolate + H+ + NADPH <-> NADP+ + 5,6,7,8-Tetrahydrofolate in the cytosol. Dihydrofolate reductase (EC 1.5.1.3), encoded by k141_449_263 or k141_449_264 or k141_598_3 or k141_684_3 or k141_81_57 or k141_966_2. Rhea 15009, 15010; KEGG R00939; MetaNetX MNXR97401.
- ATP + L-Glutamate + TRNA (Glu) -> AMP + L-Glutamyl-tRNA(Glu) + Diphosphate in the cytosol. Glutamyl-tRNA synthetase (EC 6.1.1.17, 6.1.1.24), encoded by k141_566_11 or k141_753_3 or k141_87_15. KEGG R05578; MetaNetX MNXR100295.
- L-Glutamyl-tRNA(Glu) + H+ + NADPH -> L-Glutamate 1-semialdehyde + NADP+ + TRNA (Glu) in the cytosol. Glutamyl-tRNA reductase (EC 1.2.1.70), encoded by k141_255_1. KEGG R04109; MetaNetX MNXR100294.
- L-Glutamate 1-semialdehyde <-> 5-Amino-4-oxopentanoate in the cytosol. Glutamate-1-semialdehyde aminotransferase (EC 5.4.3.8), encoded by k141_255_2. Rhea 14265, 14266; KEGG R02272; MetaNetX MNXR99850.
- 2 5-Amino-4-oxopentanoate -> 2 H2O + H+ + Porphobilinogen in the cytosol. Porphobilinogen synthase (EC 4.2.1.24), encoded by k141_973_1. Rhea 24064, 24065; KEGG R00036; MetaNetX MNXR103095.
- H2O + 4 Porphobilinogen -> Hydroxymethylbilane + 4 Ammonium in the cytosol. Hydroxymethylbilane synthase (EC 2.5.1.61, 4.3.1.8), encoded by k141_1100_1. Rhea 13185, 13186; KEGG R00084; MetaNetX MNXR100658.
- Hydroxymethylbilane -> H2O + Uroporphyrinogen III in the cytosol. Uroporphyrinogen-III synthase (EC 4.2.1.75), encoded by k141_1057_1 or k141_1100_2. Rhea 18965, 18966; KEGG R03165; MetaNetX MNXR105139.
- 2 S-Adenosyl-L-methionine + Uroporphyrinogen III -> 2 S-Adenosyl-L-homocysteine + Dihydrosirohydrochlorin + H+ in the cytosol. Uroporphyrinogen methyltransferase (EC 2.1.1.107), encoded by k141_1100_2 or (k141_1100_2 and k141_973_2). Rhea 32459, 32460; KEGG R03194; MetaNetX MNXR105137.
- Dihydrosirohydrochlorin + NAD+ -> H+ + NADH + Sirohydrochlorin in the cytosol. Sirohydrochlorin dehydrogenase (NAD) (EC 1.3.1.76), encoded by k141_1100_2 or k141_973_2 or (k141_1100_2 and k141_973_2). Rhea 15613, 15614; KEGG R03947; MetaNetX MNXR104373.
- Fe2+ + Sirohydrochlorin -> 3 H+ + Siroheme in the cytosol. Sirohydrochlorin ferrochelatase (EC 4.99.1.4), encoded by k141_1100_2 or k141_973_2 or (k141_1100_2 and k141_973_2). Rhea 24360, 24361; KEGG R02864; MetaNetX MNXR104375.
- 4 H+ + Uroporphyrinogen III -> 4 CO2 + Coproporphyrinogen III in the cytosol. Uroporphyrinogen decarboxylase (uroporphyrinogen III) (EC 4.1.1.37), no gene assigned. Rhea 19865, 19866; KEGG R03197; MetaNetX MNXR105140.
- Coproporphyrinogen III + 2 H+ + O2 -> 2 CO2 + 2 H2O + Protoporphyrinogen IX in the cytosol. Coproporphyrinogen oxidase (O2 required) (EC 1.3.3.3), encoded by k141_933_82 or k141_992_1. Rhea 18257, 18258; KEGG R03220; MetaNetX MNXR96880.
- 1.5 O2 + Protoporphyrinogen IX -> 3 H2O + Protoporphyrin in the cytosol. Protoporphyrinogen oxidase (aerobic) (EC 1.3.3.4), encoded by k141_1350_10. MetaNetX MNXR103128.
- Fe2+ + Protoporphyrin -> 2 H+ + Protoheme in the cytosol. Ferrochelatase (EC 4.99.1.1), no gene assigned. Rhea 22584, 22585; KEGG R00310; MetaNetX MNXR99471.
- 2 S-Adenosyl-L-methionine + Coproporphyrinogen III -> 2 CO2 + 2 5'-Deoxyadenosine + 2 L-Methionine + Protoporphyrinogen IX in the cytosol. Oxygen Independent coproporphyrinogen-III oxidase (EC 1.3.98.3, 1.3.99.22), encoded by k141_933_82 or k141_992_1. Rhea 15425, 15426; KEGG R06895; MetaNetX MNXR96881.
- 5'-Deoxyadenosine + H2O -> 5'-deoxyribose + Adenine in the cytosol. 5'-deoxyadenosine nuclosidase, encoded by k141_735_1. Rhea 29859, 29860; MetaNetX MNXR95069.
- L-Glutamate + 2-Oxo-3-hydroxy-4-phosphobutanoate <-> 2-Oxoglutarate + O-Phospho-4-hydroxy-L-threonine in the cytosol. O-Phospho-4-hydroxy-L-threonine:2-oxoglutarate aminotransferase (EC 2.6.1.52), encoded by k141_195_13. Rhea 16573, 16574; KEGG R05085; MetaNetX MNXR102169.
- 2-Oxoglutarate + H+ + Thiamine diphosphate -> CO2 + Succinate semialdehyde-thiamin diphosphate anion in the cytosol. 2-oxoglutarate decarboxylase (EC 4.1.1.71), encoded by k141_1131_153. MetaNetX MNXR102244.
- Isochorismate + Succinate semialdehyde-thiamin diphosphate anion -> 2-Succinyl-6-hydroxy-2,4-cyclohexadiene-1-carboxylate + Pyruvate + Thiamine diphosphate in the cytosol. 2-succinyl-6-hydroxy-2,4-cyclohexadiene 1-carboxylate synthase, encoded by k141_1131_153. MetaNetX MNXR134497.
- 2-Succinyl-6-hydroxy-2,4-cyclohexadiene-1-carboxylate -> H2O + O-Succinylbenzoate in the cytosol. O-succinylbenzoate-CoA synthase (EC 4.2.1.113), no gene assigned. Rhea 10196, 10197; KEGG R04031; MetaNetX MNXR108605.
- ATP + CoA + O-Succinylbenzoate -> AMP + Diphosphate + O-Succinylbenzoyl-CoA in the cytosol. O-succinylbenzoate-CoA ligase (EC 6.2.1.26), encoded by k141_1726_10. Rhea 17009, 17010; KEGG R04030; MetaNetX MNXR104612.
- H+ + O-Succinylbenzoyl-CoA -> 1,4-dihydroxy-2-napthoyl-CoA + H2O in the cytosol. 1,4-dihydroxy-2-napthoyl-CoA synthase, encoded by k141_1131_152. MetaNetX MNXR97412.
- 1,4-dihydroxy-2-napthoyl-CoA + H2O -> CoA + 1,4-Dihydroxy-2-naphthoate + H+ in the cytosol. 1,4-dihydroxy-2-napthoyl-CoA thioesterase, no gene assigned. MetaNetX MNXR97413.
- O-Succinylbenzoyl-CoA -> CoA + 1,4-Dihydroxy-2-naphthoate in the cytosol. Naphthoate synthase (EC 4.1.3.36), encoded by k141_1131_152. Rhea 15525, 15526; KEGG R04150; MetaNetX MNXR102012.
- Glyceraldehyde 3-phosphate + H+ + Pyruvate -> CO2 + 1-deoxy-D-xylulose 5-phosphate in the cytosol. 1-deoxy-D-xylulose 5-phosphate synthase (EC 2.2.1.7), encoded by k141_193_19 or k141_449_89. Rhea 12605, 12606; KEGG R05636; MetaNetX MNXR97831.
- 1-deoxy-D-xylulose 5-phosphate + H+ + NADPH -> 2-C-methyl-D-erythritol 4-phosphate + NADP+ in the cytosol. 1-deoxy-D-xylulose reductoisomerase (EC 1.1.1.267), encoded by k141_612_36. Rhea 13717, 13718; KEGG R05688; MetaNetX MNXR97830.
- 2-C-methyl-D-erythritol 4-phosphate + CTP + H+ -> 4-(cytidine 5'-diphospho)-2-C-methyl-D-erythritol + Diphosphate in the cytosol. 2-C-methyl-D-erythritol 4-phosphate cytidylyltransferase (EC 2.7.7.60), encoded by k141_257_2 or k141_441_14 or k141_87_16. Rhea 13429, 13430; KEGG R05633; MetaNetX MNXR96807.
- 4-(cytidine 5'-diphospho)-2-C-methyl-D-erythritol + ATP -> 2-phospho-4-(cytidine 5'-diphospho)-2-C-methyl-D-erythritol + ADP + H+ in the cytosol. 4-(cytidine 5'-diphospho)-2-C-methyl-D-erythritol kinase (EC 2.7.1.148), encoded by k141_269_4. Rhea 18437, 18438; KEGG R05634; MetaNetX MNXR96558.
- 2-phospho-4-(cytidine 5'-diphospho)-2-C-methyl-D-erythritol -> 2-C-methyl-D-erythritol 2,4-cyclodiphosphate + CMP in the cytosol. 2-C-methyl-D-erythritol 2,4-cyclodiphosphate synthase (EC 4.6.1.12), encoded by k141_612_23 or k141_87_16. Rhea 23864, 23865; KEGG R05637; MetaNetX MNXR101424.
- 2-C-methyl-D-erythritol 2,4-cyclodiphosphate + NADH -> 1-hydroxy-2-methyl-2-(E)-butenyl 4-diphosphate + H2O + NAD+ in the cytosol. 2C-methyl-D-erythritol 2,4 cyclodiphosphate dehydratase, encoded by k141_513_17. MetaNetX MNXR101448.
- 1-hydroxy-2-methyl-2-(E)-butenyl 4-diphosphate + H+ + NADH -> Dimethylallyl diphosphate + H2O + NAD+ in the cytosol. 1-hydroxy-2-methyl-2-(E)-butenyl 4-diphosphate reductase (dmpp) (EC 1.17.1.2), encoded by k141_207_9 or k141_449_251. MetaNetX MNXR97524.
- Dimethylallyl diphosphate + Isopentenyl diphosphate -> Geranyl diphosphate + Diphosphate in the cytosol. Dimethylallyltranstransferase (EC 2.5.1.1), encoded by k141_1154_1 or k141_449_254 or k141_789_30. Rhea 22408, 22409; KEGG R01658; MetaNetX MNXR97512.
- Geranyl diphosphate + Isopentenyl diphosphate -> Farnesyl diphosphate + Diphosphate in the cytosol. Geranyltranstransferase (EC 2.5.1.10), encoded by k141_1154_1 or k141_1225_1 or k141_1350_13 or k141_449_254 or k141_789_30. Rhea 19361, 19362; KEGG R02003; MetaNetX MNXR99634.
- Farnesyl diphosphate + 5 Isopentenyl diphosphate -> All-trans-Octaprenyl diphosphate + 5 Diphosphate in the cytosol. Octaprenyl pyrophosphate synthase (EC 2.5.1.90), encoded by k141_492_2 or k141_789_30. Rhea 27798, 27799; KEGG R09248; MetaNetX MNXR102153.
- Farnesyl diphosphate + 8 Isopentenyl diphosphate + H+ -> 8 Diphosphate + Undecaprenyl diphosphate in the cytosol. Undecaprenyl diphosphate synthase (EC 2.5.1.31), encoded by k141_1350_13 or (k141_1350_13 and k141_492_2). MetaNetX MNXR105043.
- 1-hydroxy-2-methyl-2-(E)-butenyl 4-diphosphate + H+ + NADH -> H2O + Isopentenyl diphosphate + NAD+ in the cytosol. 1-hydroxy-2-methyl-2-(E)-butenyl 4-diphosphate reductase (ipdp) (EC 1.17.1.2), encoded by k141_207_9. MetaNetX MNXR100874.
- 1-deoxy-D-xylulose 5-phosphate + NAD+ + O-Phospho-4-hydroxy-L-threonine -> CO2 + 2 H2O + H+ + NADH + Pyridoxine 5'-phosphate + Phosphate in the cytosol. Pyridoxine 5'-phosphate synthase, encoded by k141_441_19 or k141_77_16 or (k141_441_19 and k141_77_16). MetaNetX MNXR102439.
- O2 + Pyridoxine 5'-phosphate -> Hydrogen peroxide + Pyridoxal 5'-phosphate in the cytosol. Pyridoxine 5'-phosphate oxidase (EC 1.4.3.5), encoded by k141_612_65. Rhea 15149, 15150; KEGG R00278; MetaNetX MNXR102438.
- D-Alanine + Pyridoxal 5'-phosphate -> Pyridoxamine 5'-phosphate + Pyruvate in the cytosol. D-alanine transaminase, encoded by k141_195_112 or k141_495_84. Rhea 28562, 28563; KEGG R01147; MetaNetX MNXR95697.
- H2O + Pyridoxamine 5'-phosphate -> Phosphate + Pyridoxamine in the cytosol. Hypothetical enyme (EC 3.1.3.74), no gene assigned. Rhea 25135, 25136; KEGG R02494; MetaNetX MNXR100763.
- ATP + Pyridoxamine -> ADP + H+ + Pyridoxamine 5'-phosphate in the cytosol. Pyridoxamine kinase (EC 2.7.1.35), encoded by k141_1350_18. Rhea 25104, 25105; KEGG R02493; MetaNetX MNXR103357.
- H2O + O2 + Pyridoxamine 5'-phosphate -> Hydrogen peroxide + Ammonium + Pyridoxal 5'-phosphate in the cytosol. Pyridoxamine 5'-phosphate oxidase (EC 1.4.3.5), encoded by k141_612_65. Rhea 15817, 15818; KEGG R00277; MetaNetX MNXR103355.
- L-Alanine + Pyridoxal 5'-phosphate -> Pyridoxamine 5'-phosphate + Pyruvate in the cytosol. Alanine transaminase, encoded by k141_195_112 or k141_495_84. Rhea 30023, 30024; MetaNetX MNXR95699.
- H2O + Pyridoxal 5'-phosphate -> Phosphate + Pyridoxal in the cytosol. Pyridoxal 5-phosphate phosphatase (EC 3.1.3.74), encoded by k141_1116_2 or k141_946_1. Rhea 20533, 20534; KEGG R00173; MetaNetX MNXR103368.
- Glyceraldehyde 3-phosphate + L-Glutamine + D-Ribulose 5-phosphate <-> L-Glutamate + 3 H2O + H+ + Phosphate + Pyridoxal 5'-phosphate in the cytosol. Pyridoxal 5-phosphate synthase (EC 4.3.3.6), encoded by k141_779_4 or (k141_779_3 and k141_779_4). KEGG R07456; MetaNetX MNXR103369.
- H2O + Pyridoxine 5'-phosphate -> Phosphate + Pyridoxine in the cytosol. Pyridoxine 5-phosphate phosphatase (EC 3.1.3.74), encoded by k141_946_1. Rhea 25112, 25113; KEGG R01911; MetaNetX MNXR102440.
- ATP + Pyridoxine -> ADP + H+ + Pyridoxine 5'-phosphate in the cytosol. Pyridoxine kinase (EC 2.7.1.35), encoded by k141_1350_18. Rhea 25108, 25109; KEGG R01909; MetaNetX MNXR103362.
- ATP + L-Cysteine + 1-deoxy-D-xylulose 5-phosphate + L-Tyrosine -> 4-Hydroxy-benzyl alcohol + 4-Methyl-5-(2-phosphoethyl)-thiazole + L-Alanine + AMP + CO2 + H2O + H+ + Diphosphate in the cytosol. Thiazole phosphate synthesis, encoded by k141_1319_1 or k141_1505_26 or k141_415_1 or k141_462_56 or k141_81_82 or (k141_1319_1 and k141_1505_21) or (k141_1319_1 and k141_1505_26) or (k141_1505_21 and k141_201_1) or (k141_1505_21 and k141_415_1) or (k141_1505_21 and k141_462_56) or (k141_1505_21 and k141_1505_22 and k141_1505_26) or (k141_1319_1 and k141_1505_21 and k141_1505_22 and k141_1505_26) or (k141_1319_1 and k141_1505_21 and k141_1505_22 and k141_1505_26 and k141_1505_28). MetaNetX MNXR104858.
- 2-Methyl-4-amino-5-hydroxymethylpyrimidine diphosphate + 4-Methyl-5-(2-phosphoethyl)-thiazole + H+ -> Diphosphate + Thiamin monophosphate in the cytosol. Thiamine-phosphate diphosphorylase (EC 2.5.1.3), encoded by k141_1477_151 or k141_1505_27 or k141_1614_1. Rhea 22328, 22329; KEGG R03223; MetaNetX MNXR104908.
- ATP + Thiamin monophosphate -> ADP + Thiamine diphosphate in the cytosol. Thiamine-phosphate kinase (EC 2.7.4.16), encoded by k141_628_11. Rhea 15913, 15914; KEGG R00617; MetaNetX MNXR104907.
- H2O + Thiamine diphosphate -> H+ + Phosphate + Thiamin monophosphate in the cytosol. Thiamin pyrophosphatase (EC 3.6.1.-, 3.6.1.15), encoded by k141_589_3. Rhea 27998, 27999; KEGG R00615; MetaNetX MNXR104756.
- L-Alanine + H+ + Pimeloyl-CoA <-> 8-Amino-7-oxononanoate + CO2 + CoA in the cytosol. 8-amino-7-oxononanoate synthase (EC 2.3.1.47), encoded by k141_1350_101 or k141_529_50 or k141_912_13. Rhea 20712, 20713; KEGG R03210; MetaNetX MNXR95854.
- 8-Amino-7-oxononanoate + S-Adenosyl-L-methionine <-> S-Adenosyl-4-methylthio-2-oxobutanoate + 7,8-Diaminononanoate in the cytosol. Adenosylmethionine-8-amino-7-oxononanoate transaminase (EC 2.6.1.62), encoded by k141_529_49. Rhea 16861, 16862; KEGG R03231; MetaNetX MNXR95806.
- ATP + CO2 + 7,8-Diaminononanoate -> ADP + Dethiobiotin + 3 H+ + Phosphate in the cytosol. Dethiobiotin synthase (EC 6.3.3.3), encoded by k141_529_53. Rhea 15805, 15806; KEGG R03182; MetaNetX MNXR97180.
- L-Cysteine + Dethiobiotin <-> L-Alanine + Biotin + 2 H+ in the cytosol. Biotin synthase (ala-L producing), encoded by k141_529_48. MetaNetX MNXR96341.
- Dethiobiotin + 2 Sulfur <-> Biotin + Hydrogen sulfide in the cytosol. Biotin synthase (EC 2.8.1.6), encoded by k141_529_48 or k141_81_83. MetaNetX MNXR138148.
- S-Adenosyl-L-methionine + Dethiobiotin + Sulfur -> Biotin + 5'-Deoxyadenosine + H+ + L-Methionine in the cytosol. Biotin synthase (EC 2.8.1.6), encoded by k141_529_48. MetaNetX MNXR138149.
- 2 S-Adenosyl-L-methionine + Dethiobiotin + Sulfur -> Biotin + 2 5'-Deoxyadenosine + 2 L-Methionine in the cytosol. DTBTST, encoded by k141_529_48.
- 2-Oxoglutarate + H+ + Isochorismate -> 2-succinyl-5-enolpyruvyl-6-hydroxy-3-cyclohexene-1-carboxylate + CO2 in the cytosol. 2-succinyl-5-enolpyruvyl-6-hydroxy-3-cyclohexene-1-carboxylate synthase (EC 2.2.1.9), encoded by k141_1131_153. Rhea 25593, 25594; KEGG R08165; MetaNetX MNXR104329.
- 2-succinyl-5-enolpyruvyl-6-hydroxy-3-cyclohexene-1-carboxylate -> 2-Succinyl-6-hydroxy-2,4-cyclohexadiene-1-carboxylate + Pyruvate in the cytosol. 2-succinyl-6-hydroxy-2,4-cyclohexadiene 1-carboxylate synthase (EC 4.2.99.20), encoded by k141_1131_153. Rhea 25597, 25598; KEGG R08166; MetaNetX MNXR111742.
- H2O + O-Phospho-4-hydroxy-L-threonine -> 4-Hydroxy-L-threonine + Phosphate in the cytosol. 4-Hydroxy-L-threonine synthase (EC 4.2.3.1), encoded by k141_2_40. Rhea 30659, 30660; KEGG R05086; MetaNetX MNXR95024.
- 4-Hydroxy-L-threonine + ATP -> ADP + H+ + O-Phospho-4-hydroxy-L-threonine in the cytosol. 4-Hydroxy-L-threonine kinase (EC 2.7.1), no gene assigned. Rhea 28787, 28788; MetaNetX MNXR95023.
- Chorismate + L-Glutamine -> 4-amino-4-deoxychorismate + L-Glutamate in the cytosol. 4-amino-4-deoxychorismate synthase (EC 2.6.1.85), encoded by k141_100_32 or k141_722_8 or (k141_100_32 and k141_100_33) or (k141_100_32 and k141_722_8). Rhea 11672, 11673; KEGG R01716; MetaNetX MNXR95440.
- 4-amino-4-deoxychorismate -> 4-Aminobenzoate + H+ + Pyruvate in the cytosol. 4-aminobenzoate synthase (EC 4.1.3.38), encoded by k141_100_32 or k141_722_8 or k141_735_7. Rhea 16201, 16202; KEGG R05553; MetaNetX MNXR95436.
- Adenosyl cobinamide + ATP -> Adenosyl cobinamide phosphate + ADP + H+ in the cytosol. Adenosyl cobinamide kinase (EC 2.7.1.156), encoded by k141_912_28. KEGG R05221; MetaNetX MNXR95465.
- 2-Demethylmenaquinol 8 + S-Adenosyl-L-methionine -> S-Adenosyl-L-homocysteine + H+ + Menaquinol 8 in the cytosol. S-adenosylmethione:2-demthylmenaquinole methyltransferase (menaquinone 8) (EC 2.1.1.163), encoded by k141_1613_77. Rhea 30063, 30064; MetaNetX MNXR95819.
- 5-amino-1-(5-phospho-D-ribosyl)imidazole + H2O + NAD+ -> 4-Amino-2-methyl-5-phosphomethylpyrimidine + 2 Formate + 3 H+ + NADH in the cytosol. 4-amino-2-methyl-5-phosphomethylpyrimidine synthetase, encoded by k141_1505_25. MetaNetX MNXR142626.
- 4-Amino-2-methyl-5-phosphomethylpyrimidine + ATP -> 2-Methyl-4-amino-5-hydroxymethylpyrimidine diphosphate + ADP in the cytosol. Phosphomethylpyrimidine kinase (EC 2.7.4.7), encoded by k141_1350_18 or k141_1477_151 or k141_1589_2 or k141_665_5. MetaNetX MNXR143305.
- 2-Methyl-4-amino-5-hydroxymethylpyrimidine diphosphate + H2O -> 4-Amino-2-methyl-5-phosphomethylpyrimidine + H+ + Phosphate in the cytosol. 2-Methyl-4-amino-5-hydroxymethylpyrimidine diphosphatase, encoded by k141_1116_2. MetaNetX MNXR142616.
- L-Aspartate + H+ -> Beta-Alanine + CO2 in the cytosol. Aspartate 1-decarboxylase (EC 4.1.1.11, 4.1.1.15), encoded by k141_1477_51 or k141_1585_54. Rhea 19497, 19498; KEGG R00489; MetaNetX MNXR96077.
- Beta-Alanine + ATP + (R)-Pantoate -> AMP + H+ + (R)-Pantothenate + Diphosphate in the cytosol. Pantothenate synthase (EC 6.3.2.1), encoded by k141_1585_55. Rhea 10912, 10913; KEGG R02473; MetaNetX MNXR102345.
- ATP + (R)-Pantothenate -> D-4'-Phosphopantothenate + ADP + H+ in the cytosol. Pantothenate kinase (EC 2.7.1.33), encoded by k141_525_2 or k141_735_3. Rhea 16373, 16374; KEGG R03018; MetaNetX MNXR103050.
- D-4'-Phosphopantothenate + CTP + L-Cysteine -> N-((R)-4-Phosphopantothenoyl)-L-cysteine + CMP + H+ + Diphosphate in the cytosol. Phosphopantothenate-cysteine ligase (EC 6.3.2.5), encoded by k141_1585_64 or k141_17_1. Rhea 19397, 19398; KEGG R04231; MetaNetX MNXR103119.
- N-((R)-4-Phosphopantothenoyl)-L-cysteine + H+ -> CO2 + Pantetheine 4'-phosphate in the cytosol. Phosphopantothenoylcysteine decarboxylase (EC 4.1.1.36), encoded by k141_1585_64 or k141_17_1. Rhea 16793, 16794; KEGG R03269; MetaNetX MNXR103098.
- ATP + H+ + Pantetheine 4'-phosphate -> Dephospho-CoA + Diphosphate in the cytosol. Pantetheine-phosphate adenylyltransferase (EC 2.7.7.3), encoded by k141_1274_3. Rhea 19801, 19802; KEGG R03035; MetaNetX MNXR95892.
- ATP + Dephospho-CoA -> ADP + CoA + H+ in the cytosol. Dephospho-CoA kinase (EC 2.7.1.24), encoded by k141_849_49. Rhea 18245, 18246; KEGG R00130; MetaNetX MNXR97762.
- L-Aspartate + Ubiquinone-8 -> H+ + Iminoaspartate + Ubiquinol-8 in the cytosol. L-aspartate oxidase, encoded by k141_1350_228. Rhea 28683, 28684; MetaNetX MNXR96091.
- Dihydroxyacetone phosphate + Iminoaspartate -> 2 H2O + Phosphate + Quinolinate in the cytosol. Quinolinate synthase (EC 2.5.1.72), encoded by k141_1350_258. Rhea 25888, 25889; KEGG R04292; MetaNetX MNXR103400.
- 2 H+ + 5-Phospho-alpha-D-ribose 1-diphosphate + Quinolinate -> CO2 + Nicotinate D-ribonucleotide + Diphosphate in the cytosol. Nicotinate-nucleotide diphosphorylase (carboxylating) (EC 2.4.2.19), encoded by k141_1131_33. Rhea 12733, 12734; KEGG R03348; MetaNetX MNXR101980.
- L-Aspartate + Menaquinone 8 -> H+ + Iminoaspartate + Menaquinol 8 in the cytosol. L-aspartate oxidase, encoded by k141_1350_228. Rhea 29191, 29192; MetaNetX MNXR96092.
- L-Aspartate + Fumarate -> H+ + Iminoaspartate + Succinate in the cytosol. L-aspartate oxidase (EC 1.5.99), encoded by k141_1350_228. Rhea 30043, 30044; MetaNetX MNXR96093.
- L-Aspartate + O2 -> Hydrogen peroxide + H+ + Iminoaspartate in the cytosol. L-aspartate oxidase (EC 1.4.3.16), encoded by k141_1350_228. Rhea 25876, 25877; KEGG R00481; MetaNetX MNXR96094.
- ATP + CoA + Pimelate -> AMP + Pimeloyl-CoA + Diphosphate in the cytosol. 6-carboxyhexanoate-CoA ligase (EC 6.2.1.14), no gene assigned. Rhea 14781, 14782; KEGG R03209; MetaNetX MNXR96667.
- D-Ribulose 5-phosphate -> 3,4-dihydroxy-2-butanone 4-phosphate + Formate in the cytosol. 3,4-Dihydroxy-2-butanone-4-phosphate synthase (EC 4.1.99.12), encoded by k141_81_72 or k141_928_20. KEGG R07281; MetaNetX MNXR97178.
- 4-(1-D-Ribitylamino)-5-aminouracil + 3,4-dihydroxy-2-butanone 4-phosphate -> 6,7-Dimethyl-8-(1-D-ribityl)lumazine + 2 H2O + Phosphate in the cytosol. Riboflavin synthase (EC 2.5.1.78, 2.5.1.9), encoded by k141_1726_112 or k141_1726_8 or (k141_1726_112 and k141_1726_8). KEGG R04457; MetaNetX MNXR97501.
- 2 6,7-Dimethyl-8-(1-D-ribityl)lumazine -> 4-(1-D-Ribitylamino)-5-aminouracil + Riboflavin C17H20N4O6 in the cytosol. Riboflavin synthase (EC 2.5.1.9), encoded by k141_1726_112 or k141_1726_8 or (k141_1726_112 and k141_1726_8). Rhea 20772, 20773; KEGG R00066; MetaNetX MNXR103430.
- H+ + NADPH + Riboflavin C17H20N4O6 -> NADP+ + Reduced riboflavin in the cytosol. Flavin reductase (EC 1.5.1.30, 1.5.1.41), encoded by k141_1574_1. Rhea 19377, 19378; KEGG R05707; MetaNetX MNXR99601.
- ATP + Riboflavin C17H20N4O6 -> ADP + FMN C17H19N4O9P + H+ in the cytosol. Riboflavin kinase (EC 2.7.1.26), encoded by k141_789_118 or k141_908_2. Rhea 14357, 14358; KEGG R00549; MetaNetX MNXR103429.
- ATP + FMN C17H19N4O9P + H+ -> FAD + Diphosphate in the cytosol. FMN adenylyltransferase (EC 2.7.7.2), encoded by k141_789_118 or k141_908_2. Rhea 17237, 17238; KEGG R00161; MetaNetX MNXR95501.
- FMN C17H19N4O9P + H+ + NADPH -> Reduced FMN + NADP+ in the cytosol. FMN reductase (EC 1.5.1.-, 1.5.1.38, 1.5.1.39), encoded by k141_1155_1 or k141_1574_1. Rhea 21624, 21625; KEGG R05706; MetaNetX MNXR99597.
- 2,3-dihydroxybenzoylserine + H2O -> 2,3-Dihydroxybenzoate + L-Serine in the cytosol. 2,3-dihydroxybenzoylserine hydrolase, no gene assigned. MetaNetX MNXR97370.
- 2,3-Dihydro-2,3-dihydroxybenzoate + NAD+ <-> 2,3-Dihydroxybenzoate + H+ + NADH in the cytosol. 2,3-dihydro-2,3-dihydroxybenzoate dehydrogenase (EC 1.3.1.28), encoded by k141_81_57 or k141_845_1. Rhea 23824, 23825; KEGG R01505; MetaNetX MNXR97368.
- Dihydromonapterin + H+ + NADPH -> NADP+ + Tetrahydromonapterin in the cytosol. Dihydromonapterin reductase, encoded by k141_598_3. MetaNetX MNXR97405.
- ATP + 1-deoxy-D-xylulose -> ADP + 1-deoxy-D-xylulose 5-phosphate + H+ in the cytosol. 1-Deoxy-D-xylulose kinase (EC 2.7.1), encoded by k141_1477_118. Rhea 27990, 27991; MetaNetX MNXR97832.
- D-Erythrose 4-phosphate + H2O + NAD+ <-> 4-Phospho-D-erythronate + 2 H+ + NADH in the cytosol. Erythrose 4-phosphate dehydrogenase (EC 1.2.1.72), encoded by k141_107_1 or k141_194_49. Rhea 12056, 12057; KEGG R01825; MetaNetX MNXR97842.
- 4-Phospho-D-erythronate + NAD+ <-> H+ + NADH + 2-Oxo-3-hydroxy-4-phosphobutanoate in the cytosol. Erythronate 4-phosphate (4per) dehydrogenase (EC 1.1.1.290), encoded by k141_1350_173 or k141_147_5. Rhea 18829, 18830; KEGG R04210; MetaNetX MNXR102495.
- ATP + GDP -> AMP + H+ + Guanosine 3',5'-bis(diphosphate) in the cytosol. GDP diphosphokinase (EC 2.7.6.5), encoded by k141_354_3 or k141_449_228 or k141_529_35. Rhea 28098, 28099; MetaNetX MNXR100088.
- H2O + Guanosine 3',5'-bis(diphosphate) -> GDP + Diphosphate in the cytosol. Guanosine-3',5'-bis(diphosphate) 3'-diphosphatase (EC 3.1.7.2), encoded by k141_117_21 or k141_354_3 or k141_449_228. Rhea 14253, 14254; KEGG R00336; MetaNetX MNXR103109.
- Oxidized glutathione + H+ + NADPH <-> 2 Reduced glutathione + NADP+ in the cytosol. Glutathione oxidoreductase (EC 1.8.1.7), encoded by k141_1131_157 or k141_1292_2 or k141_325_3. Rhea 11740, 11741; KEGG R00115; MetaNetX MNXR100098.
- Reduced glutathione + H2O -> Cys Gly + L-Glutamate in the periplasm. Glutathione hydralase (periplasmic) (EC 3.4.19.13), no gene assigned. Rhea 28807, 28808; KEGG R00494; MetaNetX MNXR100136.
- GTP + H2O -> 2-Amino-4-hydroxy-6-(erythro-1,2,3-trihydroxypropyl)dihydropteridine triphosphate + Formate + H+ in the cytosol. GTP cyclohydrolase I (EC 3.5.4.16), encoded by k141_1124_2 or k141_441_6. Rhea 17473, 17474; KEGG R00424; MetaNetX MNXR100453.
- 2-Amino-4-hydroxy-6-(erythro-1,2,3-trihydroxypropyl)dihydropteridine triphosphate + H2O -> Dihydroneopterin monophosphate + H+ + Diphosphate in the cytosol. Dihydroneopterin triphosphate pyrophosphatase (EC 3.6.1.67), encoded by k141_1288_4 or k141_1585_51 or k141_289_69 or k141_2_2 or k141_462_27. Rhea 25302, 25303; KEGG R04638; MetaNetX MNXR97680.
- Dihydroneopterin monophosphate + H2O -> Dihydroneopterin + Phosphate in the cytosol. Dihydroneopterin monophosphate dephosphorylase (EC 3.6.1.-), encoded by k141_1288_4 or k141_182_1 or k141_289_69 or k141_2_2. Rhea 25306, 25307; KEGG R04621; MetaNetX MNXR126238.
- Dihydroneopterin <-> 6-hydroxymethyl dihydropterin + Glycolaldehyde in the cytosol. Dihydroneopterin aldolase reversible (EC 4.1.2.25), encoded by k141_195_104 or k141_933_67. Rhea 10540, 10541; KEGG R03504; MetaNetX MNXR125603.
- 6-hydroxymethyl dihydropterin + ATP -> 6-hydroxymethyl-dihydropterin pyrophosphate + AMP + H+ in the cytosol. 6-hydroxymethyl-dihydropterin pyrophosphokinase (EC 2.7.6.3), encoded by k141_1350_284 or k141_203_8 or k141_441_55 or k141_684_3. Rhea 11412, 11413; KEGG R03503; MetaNetX MNXR100694.
- GTP + 3 H2O -> 2,5-Diamino-6-(ribosylamino)-4-(3H)-pyrimidinone 5'-phosphate + Formate + 2 H+ + Diphosphate in the cytosol. GTP cyclohydrolase II (25drapp) (EC 3.5.4.25), encoded by k141_928_20. Rhea 23704, 23705; KEGG R00425; MetaNetX MNXR100455.
- 2,5-Diamino-6-(ribosylamino)-4-(3H)-pyrimidinone 5'-phosphate + H2O + H+ -> 5-Amino-6-(5'-phosphoribosylamino)uracil + Ammonium in the cytosol. Diaminohydroxyphosphoribosylaminopryrimidine deaminase (25drapp) (EC 3.5.4.26), encoded by k141_1350_11. Rhea 21868, 21869; KEGG R03459; MetaNetX MNXR97435.
- 5-Amino-6-(5'-phosphoribosylamino)uracil + H+ + NADPH -> 5-Amino-6-(5'-phosphoribitylamino)uracil + NADP+ in the cytosol. 5-amino-6-(5-phosphoribosylamino)uracil reductase (EC 1.1.1.193), encoded by k141_1350_11. Rhea 17845, 17846; KEGG R03458; MetaNetX MNXR95898.
- 5-Amino-6-(5'-phosphoribitylamino)uracil + H2O -> 4-(1-D-Ribitylamino)-5-aminouracil + Phosphate in the cytosol. Pyrimidine phosphatase (EC 3.1.3.-, 3.1.3.104), encoded by k141_1284_44 or k141_77_21 or (k141_1726_112 and k141_1726_8). Rhea 25197, 25198; KEGG R07280; MetaNetX MNXR96145.
- ATP + GTP -> AMP + Guanosine 3'-diphosphate 5'-triphosphate + H+ in the cytosol. GTP diphosphokinase (EC 2.7.6.5), encoded by k141_354_3 or k141_449_228 or k141_529_35. Rhea 22088, 22089; KEGG R00429; MetaNetX MNXR100457.
- Guanosine 3'-diphosphate 5'-triphosphate + H2O -> GTP + Diphosphate in the cytosol. Guanosine 3'-diphosphate 5'-triphosphate 3'-diphosphatase (EC 3.1.7.2), encoded by k141_117_21 or k141_449_228. Rhea 33055, 33056; MetaNetX MNXR100094.
- Guanosine 3'-diphosphate 5'-triphosphate + H2O -> H+ + Phosphate + Guanosine 3',5'-bis(diphosphate) in the cytosol. Guanosine-5'-triphosphate,3'-diphosphate diphosphatase (EC 3.6.1.11, 3.6.1.40), encoded by k141_1656_3 or k141_289_36. Rhea 13073, 13074; KEGG R03409; MetaNetX MNXR100099.
- 4-Methyl-5-(2-hydroxyethyl)-thiazole + ATP -> 4-Methyl-5-(2-phosphoethyl)-thiazole + ADP + H+ in the cytosol. Hydroxyethylthiazole kinase (EC 2.7.1.50), encoded by k141_1505_27 or k141_1614_1 or k141_1614_2 or k141_441_15 or k141_81_82. Rhea 24212, 24213; KEGG R04448; MetaNetX MNXR100611.
- 4-Amino-5-hydroxymethyl-2-methylpyrimidine + ATP -> 4-Amino-2-methyl-5-phosphomethylpyrimidine + ADP + H+ in the cytosol. Hydroxymethylpyrimidine kinase (ATP) (EC 2.7.1.49), encoded by k141_1477_151 or k141_1589_2. MetaNetX MNXR143164.
- Chorismate <-> Isochorismate in the cytosol. Isochorismate synthase (EC 5.4.4.2), encoded by k141_1131_153 or k141_1131_154. Rhea 18985, 18986; KEGG R01717; MetaNetX MNXR100784.
- H2O + Isochorismate -> 2,3-Dihydro-2,3-dihydroxybenzoate + Pyruvate in the cytosol. Isochorismatase (EC 3.3.2.1), encoded by k141_1281_9. Rhea 11112, 11113; KEGG R03037; MetaNetX MNXR100785.
- ATP + L-Threonine -> ADP + H+ + L-Threonine O-3-phosphate in the cytosol. L threonine kinase (EC 2.7.1.177), encoded by k141_139_2 or k141_1617_2. Rhea 33707, 33708; KEGG R06531; MetaNetX MNXR101251.
- H+ + L-Threonine O-3-phosphate -> D-1-Aminopropan-2-ol O-phosphate + CO2 in the cytosol. L threonine phosphate decarboxylase (EC 4.1.1.81), encoded by k141_1480_14 or k141_1710_2. Rhea 11492, 11493; KEGG R06530; MetaNetX MNXR104843.
- 3-Methyl-2-oxobutanoate + H2O + 5,10-Methylenetetrahydrofolate -> 2-Dehydropantoate + 5,6,7,8-Tetrahydrofolate in the cytosol. 3-methyl-2-oxobutanoate hydroxymethyltransferase (EC 2.1.2.11), encoded by k141_529_20. Rhea 11824, 11825; KEGG R01226; MetaNetX MNXR101702.
- 2-Dehydropantoate + H+ + NADPH -> NADP+ + (R)-Pantoate in the cytosol. 2-dehydropantoate 2-reductase (EC 1.1.1.169), encoded by k141_117_4. Rhea 16233, 16234; KEGG R02472; MetaNetX MNXR97779.
- H2O + NAD+ -> AMP + 2 H+ + NMN in the cytosol. NAD diphosphatase (EC 3.6.1.22, 3.6.1.9), encoded by k141_1585_51 or k141_195_75 or k141_24_4. Rhea 11800, 11801; KEGG R00103; MetaNetX MNXR101861.
- ATP + H+ + NMN -> NAD+ + Diphosphate in the cytosol. Nicotinamide-nucleotide adenylyltransferase (EC 2.7.7.1, 2.7.7.18), encoded by k141_612_27. Rhea 21360, 21361; KEGG R00137; MetaNetX MNXR95841.
- H2O + NMN -> Ammonium + Nicotinate D-ribonucleotide in the cytosol. Nicotinamide-nucleotide amidase (EC 3.5.1.42), encoded by k141_195_50. Rhea 12400, 12401; KEGG R02322; MetaNetX MNXR101969.
- ATP + NAD+ -> ADP + H+ + NADP+ in the cytosol. NAD kinase (EC 2.7.1.23), encoded by k141_354_2 or k141_441_20. Rhea 18629, 18630; KEGG R00104; MetaNetX MNXR101882.
- ATP + Deamino-NAD+ + Ammonium -> AMP + H+ + NAD+ + Diphosphate in the cytosol. NAD synthase (nh3) (EC 6.3.1.5, 6.3.5.1), encoded by k141_1085_1 or k141_1131_23. Rhea 21188, 21189; KEGG R00189; MetaNetX MNXR101897.
- Dihydroxyacetone phosphate + L-Glutamine + D-Ribulose 5-phosphate -> L-Glutamate + 3 H2O + H+ + Phosphate + Pyridoxal 5'-phosphate in the cytosol. PDBL_3, encoded by k141_779_3 and k141_779_4.
- Dihydroxyacetone phosphate + L-Glutamine + Alpha-D-Ribose 5-phosphate -> L-Glutamate + 3 H2O + H+ + Phosphate + Pyridoxal 5'-phosphate in the cytosol. PDBL_4, encoded by k141_779_3 and k141_779_4.
- S-Adenosyl-L-methionine + NADPH + L-Tyrosine -> P-Cresol + 5'-Deoxyadenosine + Dehydroglycine + H+ + L-Methionine + NADP+ in the cytosol. Tyrosine lyase (EC 4.1.99.19), encoded by k141_1505_26. Rhea 26361, 26362; MetaNetX MNXR104993.
- 2 [4Fe-4S] iron-sulfur cluster + Hydrogen peroxide + 2 H+ -> 2 [3Fe-4S] damaged iron-sulfur cluster + 2 Iron (Fe3+) + 2 H2O in the cytosol. Iron-sulfur cluster damage (peroxide, spontaneous), spontaneous (no gene). MetaNetX MNXR99585.
- [3Fe-4S] damaged iron-sulfur cluster + Fe2+ -> [4Fe-4S] iron-sulfur cluster in the cytosol. Iron-sulfur cluster repair, encoded by k141_289_25. MetaNetX MNXR99587.